Glycine, serine and threonine metabolism in an organism or community that the file does not name
Subsystem of bin13.mdl (vicru93/Community-scale-metabolic-modelling-in-AD), a genome-scale metabolic model of an organism or community that the file does not name. It holds 17 reactions and 33 genes.
The model file names no subsystems; reactions are grouped by the subsystem or pathway that their identifiers have in BiGG, VMH, KEGG or MetaCyc, so a group may be only a fragment of its pathway.

1. ATP:(R)-glycerate 3-phosphotransferase (rxn01102_c0), EC 2.7.1.31
   ATP + Glycerate => ADP + H+ + 3-Phosphoglycerate  (cytosol)
   Genes: bin13_SPAdes_re-assembly_contigs.fa_assembly.RAST.CDS.163_mRNA and bin13_SPAdes_re-assembly_contigs.fa_assembly.RAST.CDS.163
   Rhea 23517, 23519; KEGG R01514; MetaNetX MNXR141891, MNXR100328

2. 3-Phospho-D-glycerate:NAD+ 2-oxidoreductase (rxn01101_c0), EC 1.1.1.95
   NAD + 3-Phosphoglycerate <=> NADH + H+ + 3-Phosphonooxypyruvate  (cytosol)
   Genes: bin13_SPAdes_re-assembly_contigs.fa_assembly.RAST.CDS.1484 and bin13_SPAdes_re-assembly_contigs.fa_assembly.RAST.CDS.1204_mRNA and bin13_SPAdes_re-assembly_contigs.fa_assembly.RAST.CDS.1204 and bin13_SPAdes_re-assembly_contigs.fa_assembly.RAST.CDS.1484_mRNA
   Rhea 12644; KEGG R01513; MetaNetX MNXR102527, MNXR132639

3. 3-Phosphoserine:2-oxoglutarate aminotransferase (rxn02914_c0), EC 2.6.1.52
   2-Oxoglutarate + phosphoserine <=> L-Glutamate + 3-Phosphonooxypyruvate  (cytosol)
   Genes: bin13_SPAdes_re-assembly_contigs.fa_assembly.RAST.CDS.1203_mRNA and bin13_SPAdes_re-assembly_contigs.fa_assembly.RAST.CDS.1203
   Rhea 14332; KEGG R04173; MetaNetX MNXR103225

4. Sarcosine:oxygen oxidoreductase (demethylating) (rxn00433_c0), EC 1.5.3.1
   H2O + O2 + Sarcosine => H2O2 + Glycine + Formaldehyde  (cytosol)
   Genes: bin13_SPAdes_re-assembly_contigs.fa_assembly.RAST.CDS.1064 and bin13_SPAdes_re-assembly_contigs.fa_assembly.RAST.CDS.1064_mRNA
   Rhea 13316, 13314; KEGG R00610; MetaNetX MNXR104272

5. 5,10-Methylenetetrahydrofolate:glycine hydroxymethyltransferase (rxn00692_c0), EC 2.1.2.1
   H2O + Glycine + 5-10-Methylenetetrahydrofolate <=> L-Serine + Tetrahydrofolate  (cytosol)
   Genes: bin13_SPAdes_re-assembly_contigs.fa_assembly.RAST.CDS.1712_mRNA and bin13_SPAdes_re-assembly_contigs.fa_assembly.RAST.CDS.1712
   Rhea 15484; KEGG R00945; MetaNetX MNXR139018, MNXR141852

6. L-serine ammonia-lyase (rxn00165_c0), EC 4.3.1.19, 4.3.1.17
   L-Serine => NH3 + Pyruvate  (cytosol)
   Genes: bin13_SPAdes_re-assembly_contigs.fa_assembly.RAST.CDS.956 and bin13_SPAdes_re-assembly_contigs.fa_assembly.RAST.CDS.956_mRNA and bin13_SPAdes_re-assembly_contigs.fa_assembly.RAST.CDS.955 and bin13_SPAdes_re-assembly_contigs.fa_assembly.RAST.CDS.955_mRNA
   Rhea 19170, 19172; KEGG R00220; MetaNetX MNXR104339

7. S-aminomethyldihydrolipoylprotein:(6S)-tetrahydrofolate aminomethyltransferase (ammonia-forming) (rxn06600_c0), EC 2.1.2.10
   Tetrahydrofolate + S-Aminomethyldihydrolipoylprotein => NH3 + 5-10-Methylenetetrahydrofolate + Dihydrolipolprotein  (cytosol)
   Genes: bin13_SPAdes_re-assembly_contigs.fa_assembly.RAST.CDS.1685 and bin13_SPAdes_re-assembly_contigs.fa_assembly.RAST.CDS.1686 and bin13_SPAdes_re-assembly_contigs.fa_assembly.RAST.CDS.1685_mRNA and bin13_SPAdes_re-assembly_contigs.fa_assembly.RAST.CDS.1686_mRNA
   Rhea 16948; KEGG R04125; MetaNetX MNXR139249, MNXR142211

8. dihydrolipoylprotein:NAD+ oxidoreductase (rxn06493_c0), EC 1.8.1.4
   NAD + Dihydrolipolprotein <=> NADH + H+ + Lipoylprotein  (cytosol)
   Genes: bin13_SPAdes_re-assembly_contigs.fa_assembly.RAST.CDS.423_mRNA and bin13_SPAdes_re-assembly_contigs.fa_assembly.RAST.CDS.423
   KEGG R03815; MetaNetX MNXR100069

9. glycine:lipoylprotein oxidoreductase (decarboxylating and acceptor-aminomethylating) (rxn06377_c0), EC 1.4.4.2
   Glycine + H+ + Lipoylprotein => CO2 + S-Aminomethyldihydrolipoylprotein  (cytosol)
   Genes: (bin13_SPAdes_re-assembly_contigs.fa_assembly.RAST.CDS.1688 and bin13_SPAdes_re-assembly_contigs.fa_assembly.RAST.CDS.1688_mRNA) or (bin13_SPAdes_re-assembly_contigs.fa_assembly.RAST.CDS.1687_mRNA and bin13_SPAdes_re-assembly_contigs.fa_assembly.RAST.CDS.1687)
   KEGG R03425; MetaNetX MNXR100067

10. L-threonine acetaldehyde-lyase (glycine-forming) (rxn00541_c0), EC 4.1.2.5
   L-Threonine <=> Glycine + Acetaldehyde  (cytosol)
   Genes: bin13_SPAdes_re-assembly_contigs.fa_assembly.RAST.CDS.1129 and bin13_SPAdes_re-assembly_contigs.fa_assembly.RAST.CDS.1129_mRNA
   Rhea 19626, 19628; KEGG R00751; MetaNetX MNXR104833

11. L-Allothreonine acetaldehyde-lyase (rxn04142_c0), EC 4.1.2.48, 4.1.2.5, 4.1.2.49
   L-Allothreonine <=> Glycine + Acetaldehyde  (cytosol)
   Genes: bin13_SPAdes_re-assembly_contigs.fa_assembly.RAST.CDS.1129 and bin13_SPAdes_re-assembly_contigs.fa_assembly.RAST.CDS.1129_mRNA
   Rhea 26210, 26212; KEGG R06171; MetaNetX MNXR104834

12. Acetyl-CoA:glycine C-acetyltransferase (rxn00274_c0), EC 2.3.1.29
   Acetyl-CoA + Glycine => CoA + L-2-Amino-acetoacetate  (cytosol)
   Genes: bin13_SPAdes_re-assembly_contigs.fa_assembly.RAST.CDS.483_mRNA and bin13_SPAdes_re-assembly_contigs.fa_assembly.RAST.CDS.483
   Rhea 20739; KEGG R00371; MetaNetX MNXR100313

13. L-Threonine:NAD+ oxidoreductase (rxn01068_c0), EC 1.1.1.103
   NAD + L-Threonine <=> NADH + H+ + L-2-Amino-acetoacetate  (cytosol)
   Genes: bin13_SPAdes_re-assembly_contigs.fa_assembly.RAST.CDS.482
   Rhea 13164, 13162; KEGG R01465; MetaNetX MNXR103402

14. Succinyl-CoA:glycine C-succinyl-transferase(decarboxylating) (rxn00599_c0), EC 2.3.1.37
   Glycine + H+ + Succinyl-CoA => CoA + CO2 + 5-Aminolevulinate  (cytosol)
   Rhea 12922, 12924; KEGG R00830; MetaNetX MNXR95695

15. D-serine ammonia-lyase (rxn00166_c0), EC 4.3.1.18
   D-Serine => NH3 + Pyruvate  (cytosol)
   Genes: bin13_SPAdes_re-assembly_contigs.fa_assembly.RAST.CDS.2161_mRNA and bin13_SPAdes_re-assembly_contigs.fa_assembly.RAST.CDS.2161
   Rhea 13978, 13980; KEGG R00221; MetaNetX MNXR104338

16. L-threonine ammonia-lyase (2-oxobutanoate-forming) (rxn00737_c0), EC 4.3.1.19
   L-Threonine => NH3 + 2-Oxobutyrate  (cytosol)
   Rhea 22111, 22109; KEGG R00996; MetaNetX MNXR104714

17. L-Homoserine:NADP+ oxidoreductase (rxn01302_c0), EC 1.1.1.3
   L-Homoserine + NADP => NADPH + H+ + L-Aspartate4-semialdehyde  (cytosol)
   Rhea 15763, 15759; KEGG R01775; MetaNetX MNXR100734